Homologous recombination - Borrelia afzelii (Maryland)
KEGG pathway bafz03440
Organism: Borrelia afzelii (Maryland) (Prokaryotes > Bacteria > Spirochaetota > Borreliella)
The steps and any description are KEGG's general ones. This genome's genes are matched to them by orthology.
Class: Genetic Information Processing > Replication and repair

Homologous recombination (HR) is essential for the accurate repair of DNA double-strand breaks (DSBs), potentially lethal lesions. HR takes place in the late S-G2 phase of the cell cycle and involves the generation of a single-stranded region of DNA, followed by strand invasion, formation of a Holliday junction, DNA synthesis using the intact strand as a template, branch migration and resolution. It is investigated that RecA/Rad51 family proteins play a central role. The breast cancer susceptibility protein Brca2 and the RecQ helicase BLM (Bloom syndrome mutated) are tumor suppressors that maintain genome integrity, at least in part, through HR.

Genes:
- recJ (BafPKo_0256): single-stranded-DNA-specific exonuclease RecJ [K07462; EC 3.1.-.-]
- ssb (BafPKo_0112): single-strand binding family protein [K03111]
- recA (BafPKo_0129): protein RecA [K03553]
- polA (BafPKo_0563): DNA polymerase I family protein [K02335; EC 2.7.7.7]
- ruvA (BafPKo_0023): holliday junction DNA helicase RuvA [K03550]
- ruvB (BafPKo_0022): holliday junction DNA helicase RuvB [K03551; EC 5.6.2.4]
- recG (BafPKo_0597): ATP-dependent DNA helicase RecG [K03655; EC 5.6.2.4]
- recB (BafPKo_0657): exodeoxyribonuclease V, beta subunit [K03582; EC 3.1.11.5]
- recC (BafPKo_0658): exodeoxyribonuclease V, gamma chain [K03583; EC 3.1.11.5]
- recD (BafPKo_0656): exodeoxyribonuclease V, alpha subunit [K03581; EC 3.1.11.5]
- dnaE (BafPKo_0595): DNA polymerase III, alpha subunit [K02337; EC 2.7.7.7]
- dnaN (BafPKo_0449): DNA polymerase III, beta subunit [K02338; EC 2.7.7.7]
- dnaX (BafPKo_0479): DNA polymerase III, subunits gamma and tau [K02343; EC 2.7.7.7]
- BafPKo_0790: DNA polymerase III subunit gamma/tau [K02343; EC 2.7.7.7]
- BafPKo_0468: DNA polymerase III, delta subunit [K02340; EC 2.7.7.7]
- priA (BafPKo_0014): primosomal protein N' [K04066; EC 5.6.2.4]
